A KEGG organism pathway
Organism: Rhodococcus sp. M8-35 (Prokaryotes > Bacteria > Actinomycetota > Rhodococcus)
Derived from the reference map by orthology, which does not show that the pathway is active here.
Only part of this genome's gene assignments is listed here.

## Reactions
* dTDP-glucose => dTDP-4-oxo-6-deoxy-D-glucose. dTDP-glucose <=> dTDP-4-oxo-6-deoxy-D-glucose + H2O (R06513, EC 4.2.1.46). Catalysed by dTDP-glucose 4,6-dehydratase: rfbB (QWU03_19580).

The pathway described above: Polyketide sugar unit biosynthesis - Rhodococcus sp. M8-35
KEGG pathway rhmz00523
Class: Metabolism > Metabolism of terpenoids and polyketides
